AGORA2 Escherichia coli B7A: Terpenoid backbone biosynthesis
Organism: Escherichia coli B7A
17 reactions and 15 genes.

- Glyceraldehyde 3-phosphate + H+ + Pyruvate → CO2 + 1-deoxy-D-xylulose 5-phosphate in the cytosol. 1-deoxy-D-xylulose 5-phosphate synthase (EC 4.1.3.37), encoded by L960_RS09750 or WP_000006806.1.
- 1-deoxy-D-xylulose 5-phosphate + H+ + NADPH ⇌ 2-C-methyl-D-erythritol 4-phosphate + NADP+ in the cytosol. 1-deoxy-D-xylulose reductoisomerase, reversible (EC 1.1.1.267), encoded by L960_RS10935 or WP_000811923.1.
- 2-C-methyl-D-erythritol 4-phosphate + CTP + H+ → 4-(cytidine 5-diphospho)-2-C-methyl-D-erythritol + Diphosphate in the cytosol. 2-C-methyl-D-erythritol 4-phosphate cytidylyltransferase (EC 2.7.7.60), encoded by WP_000246138.1 or L960_RS21030.
- 4-(cytidine 5-diphospho)-2-C-methyl-D-erythritol + ATP → 2-phospho-4-(cytidine 5-diphospho)-2-C-methyl-D-erythritol + ADP + H+ in the cytosol. 4-(cytidine 5-diphospho)-2-C-methyl-D-erythritol kinase (EC 2.7.1.148), encoded by L960_RS02335.
- 2-phospho-4-(cytidine 5-diphospho)-2-C-methyl-D-erythritol → 2-C-methyl-D-erythritol 2,4-cyclodiphosphate + CMP in the cytosol. 2-C-methyl-D-erythritol 2,4-cyclodiphosphate synthase (EC 4.6.1.12), encoded by L960_RS21035 or WP_001219242.1.
- 2-C-methyl-D-erythritol 2,4-cyclodiphosphate + NADH → 1-hydroxy-2-methyl-2-(E)-butenyl 4-diphosphate + H2O + NAD+ in the cytosol. 2C-methyl-D-erythritol 2,4 cyclodiphosphate dehydratase (EC 1.17.7.1), encoded by L960_RS22085.
- 1-hydroxy-2-methyl-2-(E)-butenyl 4-diphosphate + H+ + NADH → Dimethylallyl diphosphate + H2O + NAD+ in the cytosol. 1-hydroxy-2-methyl-2-(E)-butenyl 4-diphosphate reductase (dmpp) (EC 1.17.1.2), no gene assigned.
- Aspulvinone E + 2 Dimethylallyl diphosphate ⇌ Aspulvinone H + 2 Diphosphate in the cytosol. Dimethylallyl-diphosphate:aspulvinone-E dimethylallyltransferase, encoded by L960_RS13840.
- Dimethylallyl diphosphate + Leachianone G ⇌ Diphosphate + Sophoraflavanone G in the cytosol. dimethylallyl-diphosphate:leachianone-G 2-dimethylallyltransferase, encoded by L960_RS13110.
- Dimethylallyl diphosphate + Naringenin ⇌ Flavaprenin + Diphosphate in the cytosol. dimethylallyl-diphosphate:naringenin 8-dimethylallyltransferase, encoded by L960_RS14470.
- 2-trans,6-trans,10-trans-geranylgeranyl diphosphate(3-) + Isopentenyl diphosphate → all-trans-Pentaprenyl diphosphate + Diphosphate in the cytosol. geranylgeranyltranstransferase (EC 2.5.1.81), encoded by L960_RS18455.
- Isopentenyl diphosphate + all-trans-Pentaprenyl diphosphate → all-trans-Hexaprenyl diphosphate + Diphosphate in the cytosol. trans-pentaprenyltranstransferase (EC 2.5.1.90), encoded by L960_RS18455.
- all-trans-Hexaprenyl diphosphate + Isopentenyl diphosphate → all-trans-Heptaprenyl diphosphate + Diphosphate in the cytosol. trans-hexaprenyltranstransferase (EC 2.5.1.30), encoded by L960_RS18455.
- all-trans-Heptaprenyl diphosphate + Isopentenyl diphosphate → all-trans-Octaprenyl diphosphate + Diphosphate in the cytosol. all-trans-Heptaprenyltransferase (EC 2.5.1.90), encoded by L960_RS18455.
- H2O + O2 + Prenyl-L-cysteine → L-cysteine + Hydrogen peroxide + Prenal in the cytosol. S-prenyl-L-cysteine:oxygen oxidoreductase, encoded by WP_001295196.1.
- Farnesyl diphosphate + 4 Isopentenyl diphosphate → all-trans-Heptaprenyl diphosphate + 4 Diphosphate in the cytosol. prenyl transferase (EC 2.5.1.30), no gene assigned.
- 4-hydroxybenzoate + all-trans-Nonaprenyl diphosphate; solanesyl diphosphate ⇌ Nonaprenyl-4-hydroxybenzoate + Diphosphate in the cytosol. solanesyl-diphosphate:4-hydroxybenzoate nonaprenyltransferase, encoded by L960_RS13840.